Biosynthesis of vancomycin group antibiotics in Sulfobacillus acidophilus (strain TPY)
Subsystem of Path2Models BMID000000140510, a genome-scale metabolic model of Sulfobacillus acidophilus (strain TPY). It holds 1 reaction and 2 genes.
The model assigns no subsystems; reactions are grouped by the KEGG pathway of their KEGG reaction, so a group may be only a fragment of its pathway. Arrows are two-way because the pipeline did not curate directions.

- H2O + dTDP-4-dehydro-6-deoxy-alpha-D-glucose <-> dTDP-alpha-D-glucose in the intracellular. dTDPglucose 4,6-hydro-lyase (EC 4.2.1.46), encoded by TPY_3385 or MetaCyc_GH78_3379_MONOMER. KEGG R06513.

Genes: TPY_3385, MetaCyc_GH78_3379_MONOMER